A KEGG organism pathway
Organism: Alteromonas pelagimontana (Prokaryotes > Bacteria > other Gammaproteobacteria > Alteromonas) (part 2 of 8)
Derived from the reference map by orthology, which does not show that the pathway is active here.

[Reaction sequence 6]
(3) 6-Phospho-D-gluconate <=> D-Ribulose 5-phosphate. 6-Phospho-D-gluconate + NADP+ <=> D-Ribulose 5-phosphate + CO2 + NADPH + H+ (R01528, EC 1.1.1.44). Catalysed by 6-phosphogluconate dehydrogenase: gndA (CA267_017625). Alternatively: 6-Phospho-D-gluconate + NAD+ <=> D-Ribulose 5-phosphate + CO2 + NADH + H+ (R10221, EC 1.1.1.343). Catalysed by 6-phosphogluconate dehydrogenase: gndA.
(4) D-Ribulose 5-phosphate <=> D-Xylulose 5-phosphate (R01529, EC 5.1.3.1). Catalysed by ribulose-phosphate 3-epimerase: rpe (CA267_007130).
(5) From the product of step 3: D-Ribulose 5-phosphate <=> D-Ribose 5-phosphate. D-Ribose 5-phosphate <=> D-Ribulose 5-phosphate (R01056, EC 5.3.1.6). Catalysed by ribose 5-phosphate isomerase A: rpiA (CA267_003950).
(6) D-Ribose 5-phosphate + D-Xylulose 5-phosphate <=> Sedoheptulose 7-phosphate + D-Glyceraldehyde 3-phosphate. Sedoheptulose 7-phosphate + D-Glyceraldehyde 3-phosphate <=> D-Ribose 5-phosphate + D-Xylulose 5-phosphate (R01641, EC 2.2.1.1). Catalysed by transketolase: tkt (CA267_005230), tkt (CA267_010820).
(7) Sedoheptulose 7-phosphate + D-Glyceraldehyde 3-phosphate <=> D-Erythrose 4-phosphate + D-Fructose 6-phosphate (R08575, EC 2.2.1.2). Catalysed by transaldolase: tal (CA267_004370), tal (CA267_010825).
(8) D-Erythrose 4-phosphate + D-Xylulose 5-phosphate <=> D-Fructose 6-phosphate + D-Glyceraldehyde 3-phosphate. D-Fructose 6-phosphate + D-Glyceraldehyde 3-phosphate <=> D-Erythrose 4-phosphate + D-Xylulose 5-phosphate (R01067, EC 2.2.1.1). Catalysed by transketolase: tkt.
(9) D-Fructose 6-phosphate <=> alpha-D-Glucose 6-phosphate. alpha-D-Glucose 6-phosphate <=> D-Fructose 6-phosphate (R13199, EC 5.3.1.9). Catalysed by glucose-6-phosphate isomerase: pgi (CA267_004375).
(10) alpha-D-Glucose 6-phosphate <=> beta-D-Glucose 6-phosphate (R02739, EC 5.1.3.15, 5.3.1.9). Catalysed by glucose-6-phosphate 1-epimerase: CA267_017600; glucose-6-phosphate isomerase: pgi.

[Reaction sequence 7]
(1) Pyruvate <=> (S)-2-Acetolactate. (S)-2-Acetolactate + CO2 <=> 2 Pyruvate (R00226, EC 2.2.1.6). Catalysed by acetolactate synthase I/II/III large subunit: CA267_006860, CA267_011685; acetolactate synthase I/III small subunit: ilvN (CA267_006855).
(2) (S)-2-Acetolactate <=> 3-Hydroxy-3-methyl-2-oxobutanoic acid (R05071, EC 1.1.1.86). Catalysed by ketol-acid reductoisomerase: ilvC (CA267_008900).
(3) 3-Hydroxy-3-methyl-2-oxobutanoic acid => (R)-2,3-Dihydroxy-3-methylbutanoate. (R)-2,3-Dihydroxy-3-methylbutanoate + NADP+ <=> 3-Hydroxy-3-methyl-2-oxobutanoic acid + NADPH + H+ (R04440, EC 1.1.1.86). Catalysed by ketol-acid reductoisomerase: ilvC.
Alternative to steps 2-3: (S)-2-Acetolactate => (R)-2,3-Dihydroxy-3-methylbutanoate. (R)-2,3-Dihydroxy-3-methylbutanoate + NADP+ <=> (S)-2-Acetolactate + NADPH + H+ (R04439, EC 1.1.1.86). Catalysed by ketol-acid reductoisomerase: ilvC.
(4) (R)-2,3-Dihydroxy-3-methylbutanoate <=> 3-Methyl-2-oxobutanoic acid. (R)-2,3-Dihydroxy-3-methylbutanoate <=> 3-Methyl-2-oxobutanoic acid + H2O (R04441, EC 4.2.1.9). Catalysed by dihydroxy-acid dehydratase: ilvD (CA267_008875).
(5) 3-Methyl-2-oxobutanoic acid <=> L-Valine. L-Valine + 2-Oxoglutarate <=> 3-Methyl-2-oxobutanoic acid + L-Glutamate (R01214, EC 2.6.1.42). Catalysed by branched-chain amino acid aminotransferase: CA267_007790, CA267_008880.
(6) New starting compound: 2-Oxobutanoate <=> (S)-2-Aceto-2-hydroxybutanoate. Pyruvate + 2-Oxobutanoate <=> (S)-2-Aceto-2-hydroxybutanoate + CO2 (R08648, EC 2.2.1.6). Catalysed by acetolactate synthase I/II/III large subunit: CA267_006860, CA267_011685; acetolactate synthase I/III small subunit: ilvN.
(7) (S)-2-Aceto-2-hydroxybutanoate <=> (R)-3-Hydroxy-3-methyl-2-oxopentanoate (R05069, EC 1.1.1.86). Catalysed by ketol-acid reductoisomerase: ilvC.
(8) (R)-3-Hydroxy-3-methyl-2-oxopentanoate => (R)-2,3-Dihydroxy-3-methylpentanoate. (R)-2,3-Dihydroxy-3-methylpentanoate + NADP+ <=> (R)-3-Hydroxy-3-methyl-2-oxopentanoate + NADPH + H+ (R05068, EC 1.1.1.86). Catalysed by ketol-acid reductoisomerase: ilvC.
(9) (R)-2,3-Dihydroxy-3-methylpentanoate <=> (S)-3-Methyl-2-oxopentanoic acid. (R)-2,3-Dihydroxy-3-methylpentanoate <=> (S)-3-Methyl-2-oxopentanoic acid + H2O (R05070, EC 4.2.1.9). Catalysed by dihydroxy-acid dehydratase: ilvD.
(10) (S)-3-Methyl-2-oxopentanoic acid <=> L-Isoleucine. L-Isoleucine + 2-Oxoglutarate <=> (S)-3-Methyl-2-oxopentanoic acid + L-Glutamate (R02199, EC 2.6.1.42). Catalysed by branched-chain amino acid aminotransferase: CA267_007790, CA267_008880.

[Reaction sequence 8]
(1) L-Glutamate <=> L-Glutamyl-tRNA(Glu). tRNA(Glu) + L-Glutamate + ATP <=> L-Glutamyl-tRNA(Glu) + Diphosphate + AMP (R05578, EC 6.1.1.17). Catalysed by glutamyl-tRNA synthetase: gltX (CA267_002755).
(2) L-Glutamyl-tRNA(Glu) <=> (S)-4-Amino-5-oxopentanoate. L-Glutamyl-tRNA(Glu) + NADPH + H+ <=> (S)-4-Amino-5-oxopentanoate + tRNA(Glu) + NADP+ (R04109, EC 1.2.1.70). Catalysed by glutamyl-tRNA reductase: CA267_002195.
(3) (S)-4-Amino-5-oxopentanoate <=> 5-Aminolevulinate. 5-Aminolevulinate <=> (S)-4-Amino-5-oxopentanoate (R02272, EC 5.4.3.8). Catalysed by glutamate-1-semialdehyde 2,1-aminomutase: hemL (CA267_007190).
(4) 5-Aminolevulinate <=> Porphobilinogen. 2 5-Aminolevulinate <=> Porphobilinogen + 2 H2O (R00036, EC 4.2.1.24). Catalysed by porphobilinogen synthase: hemB (CA267_006815).
(5) Porphobilinogen <=> Hydroxymethylbilane. 4 Porphobilinogen + H2O <=> Hydroxymethylbilane + 4 Ammonia (R00084, EC 2.5.1.61). Catalysed by hydroxymethylbilane synthase: hemC (CA267_010285).
(6) Hydroxymethylbilane <=> Uroporphyrinogen III. Hydroxymethylbilane <=> Uroporphyrinogen III + H2O (R03165, EC 4.2.1.75). Catalysed by uroporphyrinogen-III synthase: CA267_010280.
(7) Uroporphyrinogen III <=> Coproporphyrinogen III. Uroporphyrinogen III <=> Coproporphyrinogen III + 4 CO2 (R03197, EC 4.1.1.37). Catalysed by uroporphyrinogen decarboxylase: hemE (CA267_011610).
(8) Coproporphyrinogen III <=> Protoporphyrinogen IX. Coproporphyrinogen III + Oxygen <=> Protoporphyrinogen IX + 2 CO2 + 2 H2O (R03220, EC 1.3.3.3). Catalysed by coproporphyrinogen III oxidase: hemF (CA267_009525). Alternatively: Coproporphyrinogen III + 2 S-Adenosyl-L-methionine <=> Protoporphyrinogen IX + 2 CO2 + 2 L-Methionine + 2 5'-Deoxyadenosine (R06895, EC 1.3.98.3). Catalysed by oxygen-independent coproporphyrinogen III oxidase: hemN (CA267_017115).
(9) Protoporphyrinogen IX <=> Protoporphyrin. Protoporphyrinogen IX + 3 Acceptor <=> Protoporphyrin + 3 Reduced acceptor (R12605, EC 1.3.99.-). Catalysed by protoporphyrinogen IX oxidase: hemJ (CA267_004680), CA267_018695.
(10) Protoporphyrin <=> Heme. Protoporphyrin + Fe2+ <=> Heme + 2 H+ (R00310, EC 4.98.1.1). Catalysed by protoporphyrin/coproporphyrin ferrochelatase: CA267_011675.

[Reaction sequence 9]
(1) 5-Phospho-alpha-D-ribose 1-diphosphate <=> 1-(5-Phospho-D-ribosyl)-ATP. 1-(5-Phospho-D-ribosyl)-ATP + Diphosphate <=> ATP + 5-Phospho-alpha-D-ribose 1-diphosphate (R01071, EC 2.4.2.17). Catalysed by ATP phosphoribosyltransferase: hisG (CA267_016235).
(2) 1-(5-Phospho-D-ribosyl)-ATP <=> Phosphoribosyl-AMP. 1-(5-Phospho-D-ribosyl)-ATP + H2O <=> Phosphoribosyl-AMP + Diphosphate (R04035, EC 3.6.1.31). Catalysed by phosphoribosyl-AMP cyclohydrolase / phosphoribosyl-ATP pyrophosphohydrolase: CA267_016200.
(3) Phosphoribosyl-AMP <=> 5-(5-Phospho-D-ribosylaminoformimino)-1-(5-phosphoribosyl)-imidazole-4-carboxamide. Phosphoribosyl-AMP + H2O <=> 5-(5-Phospho-D-ribosylaminoformimino)-1-(5-phosphoribosyl)-imidazole-4-carboxamide (R04037, EC 3.5.4.19). Catalysed by phosphoribosyl-AMP cyclohydrolase / phosphoribosyl-ATP pyrophosphohydrolase: CA267_016200.
(4) 5-(5-Phospho-D-ribosylaminoformimino)-1-(5-phosphoribosyl)-imidazole-4-carboxamide <=> N-(5'-Phospho-D-1'-ribulosylformimino)-5-amino-1-(5''-phospho-D-ribosyl)-4-imidazolecarboxamide (R04640, EC 5.3.1.16). Catalysed by phosphoribosylformimino-5-aminoimidazole carboxamide ribotide isomerase: hisA (CA267_016210).
(5) N-(5'-Phospho-D-1'-ribulosylformimino)-5-amino-1-(5''-phospho-D-ribosyl)-4-imidazolecarboxamide <=> D-erythro-1-(Imidazol-4-yl)glycerol 3-phosphate. N-(5'-Phospho-D-1'-ribulosylformimino)-5-amino-1-(5''-phospho-D-ribosyl)-4-imidazolecarboxamide + L-Glutamine <=> D-erythro-1-(Imidazol-4-yl)glycerol 3-phosphate + 1-(5'-Phosphoribosyl)-5-amino-4-imidazolecarboxamide + L-Glutamate (R04558, EC 4.3.2.10). Catalysed by imidazole glycerol-phosphate synthase subunit HisF: hisF (CA267_016205); imidazole glycerol-phosphate synthase subunit HisH: hisH (CA267_016215).
(6) D-erythro-1-(Imidazol-4-yl)glycerol 3-phosphate <=> 3-(Imidazol-4-yl)-2-oxopropyl phosphate. D-erythro-1-(Imidazol-4-yl)glycerol 3-phosphate <=> 3-(Imidazol-4-yl)-2-oxopropyl phosphate + H2O (R03457, EC 4.2.1.19). Catalysed by imidazoleglycerol-phosphate dehydratase / histidinol-phosphatase: hisB (CA267_016220).
(7) 3-(Imidazol-4-yl)-2-oxopropyl phosphate <=> L-Histidinol phosphate. L-Histidinol phosphate + 2-Oxoglutarate <=> 3-(Imidazol-4-yl)-2-oxopropyl phosphate + L-Glutamate (R03243, EC 2.6.1.9). Catalysed by histidinol-phosphate aminotransferase: CA267_013105, hisC (CA267_016225).
(8) L-Histidinol phosphate <=> L-Histidinol. L-Histidinol phosphate + H2O <=> L-Histidinol + Orthophosphate (R03013, EC 3.1.3.15). Catalysed by imidazoleglycerol-phosphate dehydratase / histidinol-phosphatase: hisB.
(9) L-Histidinol <=> L-Histidinal. L-Histidinol + NAD+ <=> L-Histidinal + NADH + H+ (R03012, EC 1.1.1.23). Catalysed by histidinol dehydrogenase: hisD (CA267_016230).
(10) L-Histidinal <=> L-Histidine. L-Histidinal + H2O + NAD+ <=> L-Histidine + NADH + H+ (R01163, EC 1.1.1.23). Catalysed by histidinol dehydrogenase: hisD.

[Reaction sequence 10]
(1) alpha-D-Glucose <=> alpha-D-Glucose 6-phosphate. ATP + alpha-D-Glucose <=> ADP + alpha-D-Glucose 6-phosphate (R01786, EC 2.7.1.2). Catalysed by glucokinase: CA267_017590.
(2) alpha-D-Glucose 6-phosphate <=> D-Fructose 6-phosphate. Reaction R13199 (pgi), as in step 9 of reaction sequence 6.
(3) D-Fructose 6-phosphate <=> D-Fructose 1,6-bisphosphate. ATP + D-Fructose 6-phosphate <=> ADP + D-Fructose 1,6-bisphosphate (R00756, EC 2.7.1.11). Catalysed by 6-phosphofructokinase 1: CA267_018320.
(4) D-Fructose 1,6-bisphosphate <=> Glycerone phosphate + D-Glyceraldehyde 3-phosphate (R01068, EC 4.1.2.13). Catalysed by fructose-bisphosphate aldolase, class I: CA267_005215.
(5) Glycerone phosphate <=> D-Glyceraldehyde 3-phosphate. D-Glyceraldehyde 3-phosphate <=> Glycerone phosphate (R01015, EC 5.3.1.1). Catalysed by triosephosphate isomerase (TIM): CA267_017795.
(6) D-Glyceraldehyde 3-phosphate <=> 3-Phospho-D-glyceroyl phosphate. D-Glyceraldehyde 3-phosphate + Orthophosphate + NAD+ <=> 3-Phospho-D-glyceroyl phosphate + NADH + H+ (R01061, EC 1.2.1.12). Catalysed by glyceraldehyde 3-phosphate dehydrogenase (phosphorylating): gap (CA267_017605), CA267_017635.
(7) 3-Phospho-D-glyceroyl phosphate <=> 3-Phospho-D-glycerate. ATP + 3-Phospho-D-glycerate <=> ADP + 3-Phospho-D-glyceroyl phosphate (R01512, EC 2.7.2.3). Catalysed by phosphoglycerate kinase: CA267_005220.
(8) 3-Phospho-D-glycerate <=> 2-Phospho-D-glycerate. 2-Phospho-D-glycerate <=> 3-Phospho-D-glycerate (R01518, EC 5.4.2.11). Catalysed by 2,3-bisphosphoglycerate-dependent phosphoglycerate mutase: gpmA (CA267_007840).
(9) 2-Phospho-D-glycerate <=> Phosphoenolpyruvate. 2-Phospho-D-glycerate <=> Phosphoenolpyruvate + H2O (R00658, EC 4.2.1.11). Catalysed by enolase 1/2/3: eno (CA267_013630).
(10) Phosphoenolpyruvate <=> Pyruvate. ATP + Pyruvate <=> ADP + Phosphoenolpyruvate (R00200, EC 2.7.1.40). Catalysed by pyruvate kinase: pyk (CA267_017565).

[Reaction sequence 11]
(1) L-Aspartate <=> 4-Phospho-L-aspartate. ATP + L-Aspartate <=> ADP + 4-Phospho-L-aspartate (R00480, EC 2.7.2.4). Catalysed by aspartate kinase: lysC (CA267_005560); bifunctional aspartokinase / homoserine dehydrogenase 1: thrA (CA267_004400).
(2) 4-Phospho-L-aspartate <=> L-Aspartate 4-semialdehyde. L-Aspartate 4-semialdehyde + Orthophosphate + NADP+ <=> 4-Phospho-L-aspartate + NADPH + H+ (R02291, EC 1.2.1.11). Catalysed by aspartate-semialdehyde dehydrogenase: CA267_016460.
(3) L-Aspartate 4-semialdehyde <=> (2S,4S)-4-Hydroxy-2,3,4,5-tetrahydrodipicolinate. L-Aspartate 4-semialdehyde + Pyruvate <=> (2S,4S)-4-Hydroxy-2,3,4,5-tetrahydrodipicolinate + H2O (R10147, EC 4.3.3.7). Catalysed by 4-hydroxy-tetrahydrodipicolinate synthase: CA267_000425.
(4) (2S,4S)-4-Hydroxy-2,3,4,5-tetrahydrodipicolinate <=> 2,3,4,5-Tetrahydrodipicolinate. 2,3,4,5-Tetrahydrodipicolinate + NAD+ + H2O <=> (2S,4S)-4-Hydroxy-2,3,4,5-tetrahydrodipicolinate + NADH + H+ (R04198, EC 1.17.1.8). Catalysed by 4-hydroxy-tetrahydrodipicolinate reductase: dapB (CA267_002385). Alternatively: 2,3,4,5-Tetrahydrodipicolinate + NADP+ + H2O <=> (2S,4S)-4-Hydroxy-2,3,4,5-tetrahydrodipicolinate + NADPH + H+ (R04199, EC 1.17.1.8). Catalysed by 4-hydroxy-tetrahydrodipicolinate reductase: dapB.
(5) 2,3,4,5-Tetrahydrodipicolinate <=> N-Succinyl-2-L-amino-6-oxoheptanedioate. Succinyl-CoA + 2,3,4,5-Tetrahydrodipicolinate + H2O <=> CoA + N-Succinyl-2-L-amino-6-oxoheptanedioate (R04365, EC 2.3.1.117). Catalysed by 2,3,4,5-tetrahydropyridine-2,6-dicarboxylate N-succinyltransferase: dapD (CA267_013880).
(6) N-Succinyl-2-L-amino-6-oxoheptanedioate <=> N-Succinyl-LL-2,6-diaminoheptanedioate. N-Succinyl-LL-2,6-diaminoheptanedioate + 2-Oxoglutarate <=> N-Succinyl-2-L-amino-6-oxoheptanedioate + L-Glutamate (R04475, EC 2.6.1.17). Catalysed by acetylornithine/N-succinyldiaminopimelate aminotransferase: CA267_007145.
(7) N-Succinyl-LL-2,6-diaminoheptanedioate <=> LL-2,6-Diaminoheptanedioate. N-Succinyl-LL-2,6-diaminoheptanedioate + H2O <=> Succinate + LL-2,6-Diaminoheptanedioate (R02734, EC 3.5.1.18). Catalysed by succinyl-diaminopimelate desuccinylase: dapE (CA267_002070).
(8) LL-2,6-Diaminoheptanedioate <=> meso-2,6-Diaminoheptanedioate (R02735, EC 5.1.1.7). Catalysed by diaminopimelate epimerase: dapF (CA267_010725).
(9) meso-2,6-Diaminoheptanedioate <=> L-Lysine. meso-2,6-Diaminoheptanedioate <=> L-Lysine + CO2 (R00451, EC 4.1.1.20). Catalysed by diaminopimelate decarboxylase: lysA (CA267_010730).

[Reaction sequence 12]
(1) GTP <=> 2,5-Diamino-6-(5-phospho-D-ribosylamino)pyrimidin-4(3H)-one. GTP + 4 H2O <=> Formate + 2,5-Diamino-6-(5-phospho-D-ribosylamino)pyrimidin-4(3H)-one + 2 Orthophosphate (R00425, EC 3.5.4.25). Catalysed by GTP cyclohydrolase II: ribA (CA267_010570); 3,4-dihydroxy 2-butanone 4-phosphate synthase / GTP cyclohydrolase II: ribB (CA267_015815).
(2) 2,5-Diamino-6-(5-phospho-D-ribosylamino)pyrimidin-4(3H)-one <=> 5-Amino-6-(5'-phosphoribosylamino)uracil. 2,5-Diamino-6-(5-phospho-D-ribosylamino)pyrimidin-4(3H)-one + H2O <=> 5-Amino-6-(5'-phosphoribosylamino)uracil + Ammonia (R03459, EC 3.5.4.26). Catalysed by diaminohydroxyphosphoribosylaminopyrimidine deaminase / 5-amino-6-(5-phosphoribosylamino)uracil reductase: ribD (CA267_015805).
(3) 5-Amino-6-(5'-phosphoribosylamino)uracil <=> 5-Amino-6-(5'-phospho-D-ribitylamino)uracil. 5-Amino-6-(5'-phospho-D-ribitylamino)uracil + NADP+ <=> 5-Amino-6-(5'-phosphoribosylamino)uracil + NADPH + H+ (R03458, EC 1.1.1.193). Catalysed by diaminohydroxyphosphoribosylaminopyrimidine deaminase / 5-amino-6-(5-phosphoribosylamino)uracil reductase: ribD.
(4) 5-Amino-6-(5'-phospho-D-ribitylamino)uracil <=> 5-Amino-6-(1-D-ribitylamino)uracil. 5-Amino-6-(5'-phospho-D-ribitylamino)uracil + H2O <=> 5-Amino-6-(1-D-ribitylamino)uracil + Orthophosphate (R07280, EC 3.1.3.104). Catalysed by FMN hydrolase / 5-amino-6-(5-phospho-D-ribitylamino)uracil phosphatase: CA267_010715.
(5) New starting compound: D-Ribulose 5-phosphate <=> L-3,4-Dihydroxybutan-2-one 4-phosphate. D-Ribulose 5-phosphate <=> L-3,4-Dihydroxybutan-2-one 4-phosphate + Formate (R07281, EC 4.1.99.12). Catalysed by 3,4-dihydroxy 2-butanone 4-phosphate synthase / GTP cyclohydrolase II: ribB.
(6) 5-Amino-6-(1-D-ribitylamino)uracil + L-3,4-Dihydroxybutan-2-one 4-phosphate <=> 6,7-Dimethyl-8-(D-ribityl)lumazine. 5-Amino-6-(1-D-ribitylamino)uracil + L-3,4-Dihydroxybutan-2-one 4-phosphate <=> 6,7-Dimethyl-8-(D-ribityl)lumazine + 2 H2O + Orthophosphate (R04457, EC 2.5.1.78). Catalysed by 6,7-dimethyl-8-ribityllumazine synthase: ribE (CA267_015820).
(7) 6,7-Dimethyl-8-(D-ribityl)lumazine <=> Riboflavin. 2 6,7-Dimethyl-8-(D-ribityl)lumazine <=> Riboflavin + 5-Amino-6-(1-D-ribitylamino)uracil (R00066, EC 2.5.1.9). Catalysed by riboflavin synthase: CA267_015810.
(8) Riboflavin <=> FMN. ATP + Riboflavin <=> ADP + FMN (R00549, EC 2.7.1.26). Catalysed by riboflavin kinase / FMN adenylyltransferase: ribF (CA267_015590).
(9) FMN <=> FAD. ATP + FMN <=> Diphosphate + FAD (R00161, EC 2.7.7.2). Catalysed by riboflavin kinase / FMN adenylyltransferase: ribF.

[Reaction sequence 13]
(1) L-Leucine <=> 4-Methyl-2-oxopentanoate. L-Leucine + 2-Oxoglutarate <=> 4-Methyl-2-oxopentanoate + L-Glutamate (R01090, EC 2.6.1.42). Catalysed by branched-chain amino acid aminotransferase: CA267_007790, CA267_008880.
(2) 4-Methyl-2-oxopentanoate + Enzyme N6-(lipoyl)lysine => [Dihydrolipoyllysine-residue (2-methylpropanoyl)transferase] S-(3-methylbutanoyl)dihydrolipoyllysine. 4-Methyl-2-oxopentanoate + Thiamin diphosphate <=> 3-Methyl-1-hydroxybutyl-ThPP + CO2 (R07601, EC 1.2.4.4). Catalysed by 2-oxoisovalerate dehydrogenase E1 component subunit alpha: CA267_018445; 2-oxoisovalerate dehydrogenase E1 component subunit beta: CA267_018450. Then: 3-Methyl-1-hydroxybutyl-ThPP + Enzyme N6-(lipoyl)lysine <=> [Dihydrolipoyllysine-residue (2-methylpropanoyl)transferase] S-(3-methylbutanoyl)dihydrolipoyllysine + Thiamin diphosphate (R07602, EC 1.2.4.4). Catalysed by 2-oxoisovalerate dehydrogenase E1 component subunit alpha: CA267_018445; 2-oxoisovalerate dehydrogenase E1 component subunit beta: CA267_018450.
(3) [Dihydrolipoyllysine-residue (2-methylpropanoyl)transferase] S-(3-methylbutanoyl)dihydrolipoyllysine <=> 3-Methylbutanoyl-CoA + Enzyme N6-(dihydrolipoyl)lysine. 3-Methylbutanoyl-CoA + Enzyme N6-(dihydrolipoyl)lysine <=> CoA + [Dihydrolipoyllysine-residue (2-methylpropanoyl)transferase] S-(3-methylbutanoyl)dihydrolipoyllysine (R04097, EC 2.3.1.168). Catalysed by 2-oxoisovalerate dehydrogenase E2 component (dihydrolipoyl transacylase): CA267_018455.
(4) Enzyme N6-(dihydrolipoyl)lysine <=> Enzyme N6-(lipoyl)lysine. Reaction R07618 (lpdA), as in step 6 of reaction sequence 4.
(5) From the product of step 3: 3-Methylbutanoyl-CoA <=> 3-Methylcrotonyl-CoA. 3-Methylbutanoyl-CoA + FAD <=> 3-Methylcrotonyl-CoA + FADH2 (R04095, EC 1.3.8.4). Catalysed by isovaleryl-CoA dehydrogenase: CA267_001090.
(6) 3-Methylcrotonyl-CoA <=> 3-Methylglutaconyl-CoA. ATP + 3-Methylcrotonyl-CoA + HCO3- <=> ADP + Orthophosphate + 3-Methylglutaconyl-CoA (R04138, EC 6.4.1.4). Catalysed by 3-methylcrotonyl-CoA carboxylase alpha subunit: CA267_001105; 3-methylcrotonyl-CoA carboxylase beta subunit: CA267_001095.
(7) 3-Methylglutaconyl-CoA <=> (S)-3-Hydroxy-3-methylglutaryl-CoA. (S)-3-Hydroxy-3-methylglutaryl-CoA <=> 3-Methylglutaconyl-CoA + H2O (R02085, EC 4.2.1.18). Catalysed by methylglutaconyl-CoA hydratase: CA267_001100.
(8) (S)-3-Hydroxy-3-methylglutaryl-CoA <=> Acetoacetate. (S)-3-Hydroxy-3-methylglutaryl-CoA <=> Acetyl-CoA + Acetoacetate (R01360, EC 4.1.3.4). Catalysed by hydroxymethylglutaryl-CoA lyase: CA267_001110, CA267_009900.

[Reaction sequence 14]
(1) Chorismate <=> 4-Hydroxybenzoate. 4-Hydroxybenzoate + Pyruvate <=> Chorismate (R01302, EC 4.1.3.40). Catalysed by chorismate lyase: CA267_009755; chorismate lyase / 3-hydroxybenzoate synthase: CA267_009185.
(2) 4-Hydroxybenzoate + all-trans-Polyprenyl diphosphate <=> 4-Hydroxy-3-polyprenylbenzoate. all-trans-Polyprenyl diphosphate + 4-Hydroxybenzoate <=> 4-Hydroxy-3-polyprenylbenzoate + Diphosphate (R05000, EC 2.5.1.39). Catalysed by 4-hydroxybenzoate polyprenyltransferase: ubiA (CA267_009760).
(3) 4-Hydroxy-3-polyprenylbenzoate <=> 2-Polyprenylphenol. 2-Polyprenylphenol + CO2 <=> 4-Hydroxy-3-polyprenylbenzoate (R04985, EC 4.1.1.98). Catalysed by 4-hydroxy-3-polyprenylbenzoate decarboxylase: ubiD (CA267_012285); flavin prenyltransferase: CA267_010760.
(4) 2-Polyprenylphenol <=> 2-Polyprenyl-6-hydroxyphenol. 2-Polyprenylphenol + NADPH + H+ + Oxygen <=> 2-Polyprenyl-6-hydroxyphenol + NADP+ + H2O (R08768, EC 1.14.13.240). Catalysed by 2-polyprenylphenol 6-hydroxylase: CA267_003905.
(5) 2-Polyprenyl-6-hydroxyphenol <=> 2-Polyprenyl-6-methoxyphenol. 2-Polyprenyl-6-hydroxyphenol + S-Adenosyl-L-methionine <=> 2-Polyprenyl-6-methoxyphenol + S-Adenosyl-L-homocysteine (R08769, EC 2.1.1.222). Catalysed by 2-polyprenyl-6-hydroxyphenyl methylase / 3-demethylubiquinone-9 3-methyltransferase: ubiG (CA267_000355).
(6) 2-Polyprenyl-6-methoxyphenol <=> 2-Methoxy-6-all-trans-polyprenyl-1,4-benzoquinol. 2-Polyprenyl-6-methoxyphenol + Oxygen <=> 2-Methoxy-6-all-trans-polyprenyl-1,4-benzoquinol + H2O (R12658, EC 1.14.13.-). Catalysed by 2-octaprenyl-6-methoxyphenol hydroxylase: ubiH (CA267_003910).
(7) 2-Methoxy-6-all-trans-polyprenyl-1,4-benzoquinol <=> 5-Methoxy-2-methyl-3-(all-trans-polyprenyl)benzene-1,4-diol. S-Adenosyl-L-methionine + 2-Methoxy-6-all-trans-polyprenyl-1,4-benzoquinol <=> S-Adenosyl-L-homocysteine + 5-Methoxy-2-methyl-3-(all-trans-polyprenyl)benzene-1,4-diol (R09737, EC 2.1.1.201). Catalysed by demethylmenaquinone methyltransferase / 2-methoxy-6-polyprenyl-1,4-benzoquinol methylase: ubiE (CA267_012215).
(8) 5-Methoxy-2-methyl-3-(all-trans-polyprenyl)benzene-1,4-diol <=> 3-Demethylubiquinol. 5-Methoxy-2-methyl-3-(all-trans-polyprenyl)benzene-1,4-diol + Reduced acceptor + Oxygen <=> 3-Demethylubiquinol + Acceptor + H2O (R12067, EC 1.14.99.60). Catalysed by 3-demethoxyubiquinol 3-hydroxylase: ubiF (CA267_002315).
(9) 3-Demethylubiquinol <=> Ubiquinol. S-Adenosyl-L-methionine + 3-Demethylubiquinol <=> S-Adenosyl-L-homocysteine + Ubiquinol (R12657, EC 2.1.1.64). Catalysed by 2-polyprenyl-6-hydroxyphenyl methylase / 3-demethylubiquinone-9 3-methyltransferase: ubiG.

[Reaction sequence 15]
(1) ADP <=> dADP. dADP + Thioredoxin disulfide + H2O <=> Thioredoxin + ADP (R02017, EC 1.17.4.1). Catalysed by ribonucleoside-diphosphate reductase alpha chain: nrdA (CA267_000360); ribonucleoside-diphosphate reductase beta chain: nrdB (CA267_000365).
(2) dADP <=> dATP. ATP + dADP <=> ADP + dATP (R01137, EC 2.7.4.6). Catalysed by nucleoside-diphosphate kinase: ndk (CA267_015380).
(3) New starting compound: GDP <=> dGDP. dGDP + Thioredoxin disulfide + H2O <=> GDP + Thioredoxin (R02019, EC 1.17.4.1). Catalysed by ribonucleoside-diphosphate reductase alpha chain: nrdA; ribonucleoside-diphosphate reductase beta chain: nrdB.
(4) dGDP <=> dGTP. ATP + dGDP <=> ADP + dGTP (R01857, EC 2.7.4.6). Catalysed by nucleoside-diphosphate kinase: ndk.
(5) New starting compound: CDP <=> dCDP. dCDP + Thioredoxin disulfide + H2O <=> Thioredoxin + CDP (R02024, EC 1.17.4.1). Catalysed by ribonucleoside-diphosphate reductase alpha chain: nrdA; ribonucleoside-diphosphate reductase beta chain: nrdB.
(6) dCDP <=> dCTP. ATP + dCDP <=> ADP + dCTP (R02326, EC 2.7.4.6). Catalysed by nucleoside-diphosphate kinase: ndk.
(7) New starting compound: UDP <=> dUDP. dUDP + Thioredoxin disulfide + H2O <=> Thioredoxin + UDP (R02018, EC 1.17.4.1). Catalysed by ribonucleoside-diphosphate reductase alpha chain: nrdA; ribonucleoside-diphosphate reductase beta chain: nrdB.
(8) dUDP <=> dUTP. ATP + dUDP <=> ADP + dUTP (R02331, EC 2.7.4.6). Catalysed by nucleoside-diphosphate kinase: ndk.

[Reaction sequence 16]
(1) Oxaloacetate <=> Phosphoenolpyruvate. ATP + Oxaloacetate <=> ADP + Phosphoenolpyruvate + CO2 (R00341, EC 4.1.1.49). Catalysed by phosphoenolpyruvate carboxykinase (ATP): CA267_008455.
(2) Phosphoenolpyruvate <=> 2-Phospho-D-glycerate. Reaction R00658 (eno), as in step 9 of reaction sequence 10.
(3) 2-Phospho-D-glycerate <=> 3-Phospho-D-glycerate. Reaction R01518 (gpmA), as in step 8 of reaction sequence 10.
(4) 3-Phospho-D-glycerate <=> 3-Phospho-D-glyceroyl phosphate. Reaction R01512 (CA267_005220), as in step 7 of reaction sequence 10.
(5) 3-Phospho-D-glyceroyl phosphate <=> D-Glyceraldehyde 3-phosphate. Reaction R01061 (gap, CA267_017635), as in step 6 of reaction sequence 10.
(6) D-Glyceraldehyde 3-phosphate <=> Glycerone phosphate. Reaction R01015 (CA267_017795), as in step 5 of reaction sequence 10.
(7) Glycerone phosphate + D-Glyceraldehyde 3-phosphate <=> D-Fructose 1,6-bisphosphate. Reaction R01068 (CA267_005215), as in step 4 of reaction sequence 10.
(8) D-Fructose 1,6-bisphosphate <=> D-Fructose 6-phosphate. D-Fructose 1,6-bisphosphate + H2O <=> D-Fructose 6-phosphate + Orthophosphate (R00762, EC 3.1.3.11). Catalysed by fructose-1,6-bisphosphatase I: CA267_010770.

[Reaction sequence 17]
(1) L-Glutamyl-tRNA(Glu) <=> (S)-4-Amino-5-oxopentanoate. Reaction R04109 (CA267_002195), as in step 2 of reaction sequence 8.
(2) (S)-4-Amino-5-oxopentanoate <=> 5-Aminolevulinate. Reaction R02272 (hemL), as in step 3 of reaction sequence 8.
(3) 5-Aminolevulinate <=> Porphobilinogen. Reaction R00036 (hemB), as in step 4 of reaction sequence 8.
(4) Porphobilinogen <=> Hydroxymethylbilane. Reaction R00084 (hemC), as in step 5 of reaction sequence 8.
(5) Hydroxymethylbilane <=> Uroporphyrinogen III. Reaction R03165 (CA267_010280), as in step 6 of reaction sequence 8.
(6) Uroporphyrinogen III <=> Precorrin 2. 2 S-Adenosyl-L-methionine + Uroporphyrinogen III <=> 2 S-Adenosyl-L-homocysteine + Precorrin 2 (R03194, EC 2.1.1.107). Catalysed by uroporphyrin-III C-methyltransferase / precorrin-2 dehydrogenase / sirohydrochlorin ferrochelatase: cobA (CA267_006150); uroporphyrin-III C-methyltransferase: cobA (CA267_005895); uroporphyrin-III C-methyltransferase: CA267_010275.
(7) Precorrin 2 <=> Sirohydrochlorin. Precorrin 2 + NAD+ <=> Sirohydrochlorin + NADH + H+ (R03947, EC 1.3.1.76). Catalysed by uroporphyrin-III C-methyltransferase / precorrin-2 dehydrogenase / sirohydrochlorin ferrochelatase: cobA.
(8) Sirohydrochlorin <=> Siroheme. Siroheme + 2 H+ <=> Fe2+ + Sirohydrochlorin (R02864, EC 4.99.1.4). Catalysed by uroporphyrin-III C-methyltransferase / precorrin-2 dehydrogenase / sirohydrochlorin ferrochelatase: cobA.

[Reaction sequence 18]
(1) Oxaloacetate + Propanoyl-CoA <=> 2-Methylcitrate. 2-Methylcitrate + CoA <=> Propanoyl-CoA + Oxaloacetate + H2O (R00931, EC 2.3.3.5). Catalysed by 2-methylcitrate synthase: prpC.
(2) 2-Methylcitrate <=> 2-Methyl-trans-aconitate. 2-Methylcitrate <=> 2-Methyl-trans-aconitate + H2O (R11263, EC 4.2.1.117). Catalysed by 2-methylcitrate dehydratase (2-methyl-trans-aconitate forming): acnD (CA267_004530).
(3) 2-Methyl-trans-aconitate <=> (Z)-But-2-ene-1,2,3-tricarboxylate (R11264, EC 5.3.3.-). Catalysed by 2-methylaconitate isomerase: prpF (CA267_004535).
(4) (Z)-But-2-ene-1,2,3-tricarboxylate <=> (2S,3R)-3-Hydroxybutane-1,2,3-tricarboxylate. (2S,3R)-3-Hydroxybutane-1,2,3-tricarboxylate <=> (Z)-But-2-ene-1,2,3-tricarboxylate + H2O (R04425, EC 4.2.1.99). Catalysed by aconitate hydratase 2 / 2-methylisocitrate dehydratase: acnB; aconitate hydratase A / 2-methylisocitrate dehydratase: acnA.
(5) (2S,3R)-3-Hydroxybutane-1,2,3-tricarboxylate <=> Succinate. (2S,3R)-3-Hydroxybutane-1,2,3-tricarboxylate <=> Pyruvate + Succinate (R00409, EC 4.1.3.30). Catalysed by methylisocitrate lyase: prpB (CA267_004520).
(6) Succinate <=> Fumarate. Reaction R02164 (sdhA, CA267_018060, sdhC, sdhD), as in step 8 of reaction sequence 4.
(7) Fumarate <=> (S)-Malate. Reaction R01082 (CA267_018405, CA267_016975), as in step 9 of reaction sequence 4.
(8) (S)-Malate <=> Oxaloacetate. Reaction R00342 (mdh), as in step 10 of reaction sequence 4.

[Reaction sequence 19]
(1) Phosphoenolpyruvate + D-Erythrose 4-phosphate <=> 2-Dehydro-3-deoxy-D-arabino-heptonate 7-phosphate. Phosphoenolpyruvate + D-Erythrose 4-phosphate + H2O <=> 2-Dehydro-3-deoxy-D-arabino-heptonate 7-phosphate + Orthophosphate (R01826, EC 2.5.1.54). Catalysed by 3-deoxy-7-phosphoheptulonate synthase: CA267_002810, CA267_003100.
(2) 2-Dehydro-3-deoxy-D-arabino-heptonate 7-phosphate <=> 3-Dehydroquinate. 2-Dehydro-3-deoxy-D-arabino-heptonate 7-phosphate <=> 3-Dehydroquinate + Orthophosphate (R03083, EC 4.2.3.4). Catalysed by 3-dehydroquinate synthase: aroB (CA267_007085).
(3) 3-Dehydroquinate <=> 3-Dehydroshikimate. 3-Dehydroquinate <=> 3-Dehydroshikimate + H2O (R03084, EC 4.2.1.10). Catalysed by 3-dehydroquinate dehydratase II: aroQ (CA267_008290).

This pathway is Metabolic pathways - Alteromonas pelagimontana.
KEGG pathway apel01100
